One subsystem of EMBL GEMs Actinomyces massiliensis 4401292, a genome-scale metabolic model of Actinomyces massiliensis 4401292: 3 reactions and 5 genes.
The model file names no subsystems; reactions are grouped by the subsystem or pathway that their identifiers have in BiGG, VMH, KEGG or MetaCyc, so a group may be only a fragment of its pathway.

1. Fumarate reductase / succinate dehydrogenase (irreversible) (periplasmic, membrane potential dissipating)
   Menaquinone 8 [cytosol] + Succinate [cytosol] + 2 H+ [periplasm] => Fumarate [cytosol] + 2 H+ [cytosol] + Menaquinol 8 [cytosol]
   Genes: WP_017194756.1 and WP_017194757.1 and WP_017194758.1

2. Inositol 2-dehydrogenase, EC 1.1.1.18
   Myo-Inositol + NAD+ => H+ + NADH + 2-Inosose  (cytosol)
   Genes: WP_017195694.1

3. Pyruvate,phosphate dikinase., EC 2.7.9.1
   ATP + Phosphate + Pyruvate => AMP + H+ + Phosphoenolpyruvate + Diphosphate  (cytosol)
   Genes: WP_017194585.1

Genes: WP_017194756.1, WP_017194757.1, WP_017194758.1, WP_017195694.1, WP_017194585.1

Subsystem: Central Metabolism